Lysine metabolism in Staphylococcus aureus M0103
Subsystem of AGORA2 Staphylococcus aureus M0103, a genome-scale metabolic model of Staphylococcus aureus M0103, version 2.01. It holds 8 reactions and 8 genes.

- L-Aspartate 4-semialdehyde + Pyruvate <=> 4-hydroxy-tetrahydrodipicolinate + Water + proton in the cytosol. 4-hydroxy-tetrahydrodipicolinate synthase, encoded by 1157011.3.1902.peg.
- 4-hydroxy-tetrahydrodipicolinate + proton + Nicotinamide adenine dinucleotide - reduced <=> Water + Nicotinamide adenine dinucleotide + 2,3,4,5-Tetrahydrodipicolinate in the cytosol. 4-hydroxy-tetrahydrodipicolinate reductase, encoded by 1157011.3.1903.peg.
- L-glutamate + Water + proton + 2,3,4,5-Tetrahydrodipicolinate => LL-2,6-Diaminoheptanedioate + 2-Oxoglutarate in the cytosol. L,L-diaminopimelate aminotransferase (irreversible), encoded by 1157011.3.1904.peg.
- LL-2,6-Diaminoheptanedioate <=> meso-2,6-Diaminoheptanedioate in the cytosol. diaminopimelate epimerase (EC 5.1.1.7), encoded by SWQ_RS13655. MetaNetX MNXR1432.
- meso-2,6-Diaminoheptanedioate + proton => Carbon dioxide + L-lysine in the cytosol. diaminopimelate decarboxylase (EC 4.1.1.20), encoded by 1157011.3.2241_21.peg. MetaNetX MNXR1430.
- proton + L-lysine => 1,5-Diaminopentane + Carbon dioxide in the cytosol. lysine decarboxylase (EC 4.1.1.18), encoded by SWQ_RS08990. MetaNetX MNXR3346.
- 2-Oxoglutarate + N6-Acetyl-LL-2,6-diaminoheptanedioate <=> N Acetyl L 2 amino 6 oxopimelate + L-glutamate in the cytosol. Acetyl-L,L-diaminopimelate aminotransferase (EC 2.6.1.-), encoded by 1157011.3.1905.peg. MetaNetX MNXR36038.
- Water + N6-Acetyl-LL-2,6-diaminoheptanedioate => LL-2,6-Diaminoheptanedioate + Acetate in the cytosol. N-acetyl-L,L-diaminopimelate deacetylase irreversible, encoded by 1157011.3.1906_18.peg.